A KEGG organism pathway
Organism: Acidovorax carolinensis NA3 (Prokaryotes > Bacteria > Betaproteobacteria > Acidovorax)
Genes are placed on KEGG's reference pathway by orthology. The organism may not use every step.

[Interactions and regulation (reference wiring, genes placed by orthology)]
  CBP34_16695 [cheD] activates CBP34_00180 [mcp] group (CBP34_00180 [mcp], CBP34_14945 [mcp], CBP34_03025 [mcp], CBP34_11160 [mcp], CBP34_19145 [mcp], CBP34_05245 [mcp], CBP34_09220 [mcp], CBP34_10630 [mcp], CBP34_04830 [mcp], CBP34_12505 [mcp], CBP34_13560 [mcp]) and CBP34_14485 [aer]/CBP34_00380 [aer].
  CBP34_14485 [aer]/CBP34_00380 [aer] activates CBP34_16705 [cheW]/CBP34_12500 [cheW].
  CBP34_00180 [mcp] group activates CBP34_16705 [cheW]/CBP34_12500 [cheW].
  CBP34_16700 [cheR] activates and inhibits CBP34_00180 [mcp] group and CBP34_14485 [aer]/CBP34_00380 [aer] by methylation.
  CBP34_16690 [cheB] activates and inhibits CBP34_00180 [mcp] group and CBP34_14485 [aer]/CBP34_00380 [aer] by demethylation.
  CBP34_16755 [fliN] inhibits CBP34_16715 [cheY]/CBP34_16850 [cheY] by dephosphorylation.
  CBP34_16715 [cheY]/CBP34_16850 [cheY] acts indirectly on the complex of CBP34_16755 [fliN] + CBP34_16760 [fliM] + CBP34_16790 [fliG].
  The complex of CBP34_16755 [fliN] + CBP34_16760 [fliM] + CBP34_16790 [fliG] acts indirectly on the complex of CBP34_16840 [motA] + CBP34_16845 [motB].

[Genes]
  CBP34_00180: methyl-accepting chemotaxis protein [K03406]
  CBP34_14945: methyl-accepting chemotaxis protein [K03406]
  CBP34_03025: chemotaxis protein [K03406]
  CBP34_11160: methyl-accepting chemotaxis protein [K03406]
  CBP34_19145: methyl-accepting chemotaxis protein [K03406]
  CBP34_05245: hypothetical protein [K03406]
  CBP34_09220: chemotaxis protein [K03406]
  CBP34_10630: methyl-accepting chemotaxis protein [K03406]
  CBP34_04830: hypothetical protein [K03406]
  CBP34_12505: methyl-accepting chemotaxis protein [K03406]
  CBP34_13560: methyl-accepting chemotaxis protein [K03406]
  CBP34_14485: chemotaxis protein [K03776]
  CBP34_00380: diguanylate cyclase [K03776]
  CBP34_16705: chemotaxis protein CheW [K03408]
  CBP34_12500: chemotaxis protein CheW [K03408]
  CBP34_16715: response regulator [K03413]
  CBP34_16850: response regulator [K03413]
  CBP34_16690: chemotaxis response regulator protein-glutamate methylesterase [K03412; EC 3.1.1.61, 3.5.1.44]
  CBP34_16695: chemotaxis protein CheD [K03411; EC 3.5.1.44]
  CBP34_16700: chemotaxis protein CheR [K00575; EC 2.1.1.80]
  CBP34_16790: flagellar motor switch protein FliG [K02410]
  CBP34_16760: flagellar motor switch protein FliM [K02416]
  CBP34_16755: flagellar motor switch protein FliN [K02417]
  CBP34_16840: flagellar motor stator protein MotA [K02556]
  CBP34_16845: flagellar motor protein MotB [K02557]

This pathway is Bacterial chemotaxis - Acidovorax carolinensis NA3.
KEGG pathway acin02030
Class: Cellular Processes > Cell motility
